Shewanella_SEED_model (YongNie-PKU/GSMM-models): One carbon pool by folate
Organism: an organism or community that the file does not name
11 reactions and 8 genes.
The model file names no subsystems; reactions are grouped by the subsystem or pathway that their identifiers have in BiGG, VMH, KEGG or MetaCyc, so a group may be only a fragment of its pathway.

1. 5-methyltetrahydrofolate:NADP+ oxidoreductase (rxn00910_c0), EC 1.5.1.20
   NADP + 5-Methyltetrahydrofolate <=> NADPH + H+ + 5-10-Methylenetetrahydrofolate  (cytosol_0)
   Genes: AAN57028.1

2. 5,10-methylenetetrahydrofolate:NADP+ oxidoreductase (rxn00907_c0), EC 1.5.1.5
   NADP + 5-10-Methylenetetrahydrofolate <=> NADPH + 5-10-Methenyltetrahydrofolate  (cytosol_0)
   Genes: AAN54845.1 and AAN54845.1

3. 5,10-Methenyltetrahydrofolate 5-hydrolase(decyclizing) (rxn01211_c0), EC 3.5.4.9
   H2O + 5-10-Methenyltetrahydrofolate <=> H+ + 10-Formyltetrahydrofolate  (cytosol_0)
   Genes: AAN53641.1 or (AAN54845.1 and AAN54845.1)

4. Formate:tetrahydrofolate ligase (ADP-forming) (rxn00690_c0), EC 6.3.4.3
   ATP + Formate + Tetrahydrofolate <=> ADP + Phosphate + 10-Formyltetrahydrofolate  (cytosol_0)
   Genes: AAN53641.1

5. rxn03005 (rxn03005_c0), EC 2.1.2.2
   2 H+ + Tetrahydrofolate + N-Formyl-GAR <=> H2O + 5-10-Methenyltetrahydrofolate + GAR  (cytosol_0)
   Genes: AAN55787.1

6. S Aminomethyldihydrolipoylprotein 6S tetrahydrofolate aminomethyltransferase ammonia forming (rxn01652_c0), EC 2.1.2.10
   H2O + 5-10-Methenyltetrahydrofolate <=> H+ + 5-Formyltetrahydrofolate  (cytosol_0)
   Genes: AAN55787.1

7. 5-Formyltetrahydrofolate:L-glutamate N-formiminotransferase (rxn02283_c0), EC 2.1.2.5
   L-Glutamate + 5-Formyltetrahydrofolate <=> H+ + Tetrahydrofolate + N-Formyl-L-glutamate  (cytosol_0)
   Genes: AAN53118.1

8. 5,6,7,8-Tetrahydrofolate:NADP+ oxidoreductase (rxn00686_c0), EC 1.5.1.3
   NADP + Tetrahydrofolate <=> NADPH + H+ + Dihydrofolate  (cytosol_0)
   Genes: AAN53848.1 or AAN56632.1

9. Dihydrofolate:NADP+ oxidoreductase (rxn01602_c0), EC 1.5.1.3
   NADP + Dihydrofolate <=> NADPH + H+ + Folate  (cytosol_0)
   Genes: AAN53848.1 or AAN56632.1

10. 5-Formyltetrahydrofolate cyclo-ligase (ADP-forming) (rxn01653_c0), EC 6.3.3.2
   ATP + 5-Formyltetrahydrofolate => ADP + Phosphate + 5-10-Methenyltetrahydrofolate  (cytosol_0)
   Genes: AAN53850.1

11. 5-methyltetrahydrofolate:NAD+ oxidoreductase (rxn04954_c0), EC 1.5.1.20
   NAD + 5-Methyltetrahydrofolate <=> NADH + H+ + 5-10-Methylenetetrahydrofolate  (cytosol_0)
   Genes: AAN57028.1

Genes: AAN57028.1, AAN54845.1, AAN53118.1, AAN53641.1, AAN53850.1, AAN55787.1, AAN53848.1, AAN56632.1